One subsystem of Skeletal Muscle ['T1(81439)'] (ACabbia/tissueModels-distance), a genome-scale metabolic model of an organism or community that the file does not name: 14 reactions and 18 genes.
The model file names no subsystems; reactions are grouped by the subsystem or pathway that their identifiers have in BiGG, VMH, KEGG or MetaCyc, so a group may be only a fragment of its pathway.

- 8 water + starch, structure 1 (1,6-{7[1,4-Glc], 4[1,4-Glc]}) => 8 D-glucopyranose + starch, structure 2 (1,6-{2[1,4-Glc], [1,4-Glc]}) in the extracellular space. alpha-amylase, extracellular (strch1 -> strch2), encoded by HGNC:478 or HGNC:476 or HGNC:474 or HGNC:475 or HGNC:474 or HGNC:477.
- water + maltotetraose <=> D-glucopyranose + alpha-maltotriose in the extracellular space. RE0915, encoded by HGNC:30502 or HGNC:474 or HGNC:475 or HGNC:476 or HGNC:477 or HGNC:478.
- water + alpha-maltopentaose <=> D-glucopyranose + maltotetraose in the extracellular space. RE0926 (EC 3.2.1.20, 3.2.1.74), encoded by HGNC:30502 or HGNC:474 or HGNC:475 or HGNC:476 or HGNC:477 or HGNC:478.
- water + alpha-maltohexaose <=> D-glucopyranose + alpha-maltopentaose in the extracellular space. RE0935 (EC 3.2.1.20), encoded by HGNC:30502 or HGNC:474 or HGNC:475 or HGNC:476 or HGNC:477 or HGNC:478.
- water + maltoheptaose <=> D-glucopyranose + alpha-maltohexaose in the extracellular space. RE0944 (EC 3.2.1.20), encoded by HGNC:30502 or HGNC:474 or HGNC:475 or HGNC:476 or HGNC:477 or HGNC:478.
- maltodecaose + water <=> maltononaose + D-glucopyranose in the extracellular space. RE0958, encoded by HGNC:30502 or HGNC:474 or HGNC:475 or HGNC:476 or HGNC:477 or HGNC:478.
- glycogen, structure 2 (glycogenin-1,6-{7[1,4-Glc], 4[1,4-Glc]}) + 8 water => 8 D-glucopyranose + glycogen, structure 4 (glycogenin-1,6-{2[1,4-Glc], [1,4-Glc]}) in the extracellular space. alpha-amylase, extracellular (glygn2 -> glygn4), encoded by HGNC:478 or HGNC:476 or HGNC:474 or HGNC:475 or HGNC:474 or HGNC:477.
- water + UDP-D-glucose(2-) => alpha-D-glucose 1-phosphate(2-) + 2 proton + UMP(2-) in the cytoplasm. UDPglucose pyrophosphohydrolase (EC 3.6.1.45, 3.6.1.8, 3.6.1.9), encoded by HGNC:3356 or HGNC:3357 or HGNC:3358.
- Tyr-194 of apo-glycogenin protein (primer for glycogen synthesis) + 8 UDP-D-glucose(2-) => primed glycogenin (glycogenin-8[1,4-Glc]) + 8 proton + 8 UDP(3-) in the cytoplasm. glycogenin self-glucosylation, encoded by (HGNC:4699 and HGNC:4706) or (HGNC:4699 and HGNC:4707) or (HGNC:4700 and HGNC:4706) or (HGNC:4700 and HGNC:4707).
- primed glycogenin (glycogenin-8[1,4-Glc]) + 3 UDP-D-glucose(2-) => glycogen, structure 1 (glycogenin-11[1,4-Glc]) + 3 proton + 3 UDP(3-) in the cytoplasm. glycogen synthase (ggn -> glygn1), encoded by (HGNC:4699 and HGNC:4706) or (HGNC:4699 and HGNC:4707) or (HGNC:4700 and HGNC:4706) or (HGNC:4700 and HGNC:4707).
- glycogen, structure 1 (glycogenin-11[1,4-Glc]) => glycogen, structure 2 (glycogenin-1,6-{7[1,4-Glc], 4[1,4-Glc]}) in the cytoplasm. 1,4-alpha-glucan branching enzyme (glygn1 -> glygn2), encoded by HGNC:4180.
- glycogen, structure 2 (glycogenin-1,6-{7[1,4-Glc], 4[1,4-Glc]}) + 3 hydrogenphosphate => phosphorylase-limit dextrin (glycogenin-1,6{4[1,4-Glc], 4[1,4-Glc]}) + 3 alpha-D-glucose 1-phosphate(2-) in the cytoplasm. glycogen phosphorylase (glygn2 -> dxtrn), encoded by HGNC:9723 or HGNC:9725 or HGNC:9726.
- phosphorylase-limit dextrin (glycogenin-1,6{4[1,4-Glc], 4[1,4-Glc]}) + water => D-glucopyranose + glycogen, structure 3 (glycogenin-7[1,4-Glc]) in the cytoplasm. glycogen debranching enzyme, encoded by HGNC:321.
- glycogen, structure 3 (glycogenin-7[1,4-Glc]) + 7 water => Tyr-194 of apo-glycogenin protein (primer for glycogen synthesis) + 7 D-glucopyranose in the cytoplasm. glycogen phosphorylase (amyls -> glc-D), encoded by HGNC:9723 or HGNC:9725 or HGNC:9726.

Genes: HGNC:478, HGNC:476, HGNC:474, HGNC:475, HGNC:477, HGNC:4699, HGNC:4706, HGNC:4707, HGNC:4700, HGNC:4180, HGNC:321, HGNC:9723, HGNC:9725, HGNC:9726, HGNC:3356, HGNC:3357, HGNC:3358, HGNC:30502

Subsystem: Starch and sucrose metabolism